m9-EX_glc_e7.44-imipenem_7minContext_Model (extrevaro/e-merlin): Intracellular demand
Organism: Pseudomonas putida KT2440
3 reactions.
The model file names no subsystems; reactions are grouped by the subsystem or pathway that their identifiers have in BiGG, VMH, KEGG or MetaCyc, so a group may be only a fragment of its pathway.

Boundary reactions, cytosol, leaves the system: 5'-deoxyribose; S-Adenosyl-4-methylthio-2-oxobutanoate; Tripeptide derivated from pqq biosynthesis.